One subsystem of blankName (saracardoso/Metabolic_Models), a genome-scale metabolic model of Homo sapiens: 13 reactions and 29 genes.

1. MAR04537, EC 1.14.16.4
   O2 + tetrahydrobiopterin + tryptophan -> 4alpha-hydroxytetrahydrobiopterin + 5-hydroxy-L-tryptophan  (cytosol)
   Genes: TPH1 or TPH2

2. MAR04545, EC 4.1.1.28
   5-hydroxy-L-tryptophan + H+ -> CO2 + serotonin  (cytosol)
   Genes: DDC
   Evidence: PMID 11513473

3. MAR04546, EC 2.3.1.87
   acetyl-CoA + serotonin -> CoA + H+ + N-acetyl-serotonin  (cytosol)
   Genes: AANAT

4. MAR04547, EC 2.1.1.4
   N-acetyl-serotonin + SAM -> H+ + melatonin + SAH  (cytosol)
   Genes: ASMT

5. MAR04548, EC 1.14.14.1
   6-hydroxymelatonin + H+ <-> hydroxide + melatonin  (cytosol)
   Genes: CYP1B1 or CYP1A1 or CYP1A2
   Evidence: PMID 12044950

6. MAR04552
   hydroxide + melatonin -> melatonin radical  (cytosol)
   Evidence: PMID 12044950 Closed in the default model.

7. MAR04550, EC 1.13.11.52
   melatonin + O2 -> formyl-N-acetyl-5-methoxykynurenamine  (cytosol)
   Genes: IDO1 or IDO2
   Evidence: PMID 12044950, 12044950 Closed in the default model.

8. MAR04558, EC 1.4.3.4
   H2O + O2 + serotonin -> 5-hydroxyindoleacetaldehyde + H+ + H2O2 + NH3  (cytosol)
   Genes: MAOB or MAOA

9. MAR04559, EC 1.2.1.3
   5-hydroxyindoleacetaldehyde + H2O + NAD+ -> 5-hydroxyindoleacetate + 2 H+ + NADH  (cytosol)
   Genes: ALDH3A2 or ALDH2 or ALDH1B1 or ALDH9A1 or ALDH7A1
   Evidence: PMID 8155713, 8605195 Closed in the default model.

10. MAR04560, EC 1.2.3.1
   5-hydroxyindoleacetaldehyde + H2O + O2 -> 5-hydroxyindoleacetate + H+ + H2O2  (cytosol)
   Genes: AOX1
   Evidence: PMID 11569919, 16143537

11. MAR04561, EC 1.1.1.1
   5-hydroxyindoleacetaldehyde + H+ + NADPH <-> 5-hydroxytryptophol + NADP+  (cytosol)
   Genes: ADHFE1 or ADH6 or ADH1A or ADH7 or ADH1B or ADH5 or ADH4 or ADH1C
   Evidence: PMID 10336614, 10336614, 10336614

12. MAR04563, EC 2.1.1.6
   5-hydroxytryptophol + SAM -> 5-methoxytryptophol + H+ + SAH  (cytosol)
   Genes: COMT or LRRC51 or TOMT
   Evidence: PMID 7743212, 11821057

13. MAR04553
   cyclic-3-hydroxymelatonin + H2O -> hydroxide + melatonin radical  (cytosol)
   Evidence: PMID 12044950 Closed in the default model.

Subsystem: Serotonin and melatonin biosynthesis